Generated by homology with MetaCyc database (JunGeng/Microbiota-D3): L-lysine biosynthesis I
Organism: an organism or community that the file does not name
6 reactions and 9 genes.

reaction | equation | compartment | EC | gene rule | PMID
4-hydroxy-tetrahydrodipicolinate synthase | L-aspartate 4-semialdehyde + pyruvate -> (2S,4S)-4-hydroxy-2,3,4,5-tetrahydrodipicolinate + H+ + H2O | system | 4.3.3.7 | WP_009249208.1 | 20503968
4-hydroxy-tetrahydrodipicolinate reductase | (2S,4S)-4-hydroxy-2,3,4,5-tetrahydrodipicolinate + NADH-P-OR-NOP + H+ -> (S)-2,3,4,5-tetrahydrodipicolinate + NAD(P)+ + H2O | system | 1.17.1.8 | WP_004605881.1 or WP_004608337.1 | 4378965
diaminopimelate epimerase | L,L-diaminopimelate <-> meso-diaminopimelate | system | 5.1.1.7 | WP_004605652.1 or WP_004608510.1 | -
diaminopimelate decarboxylase | meso-diaminopimelate + H+ -> CO2 + L-lysine | system | 4.1.1.20 | WP_004606198.1 | -
aspartate kinase;aspartokinase | ATP + L-aspartate -> ADP + L-aspartyl-4-phosphate | system | 2.7.2.4 | WP_004606030.1 or WP_004608348.1 | -
aspartate semialdehyde dehydrogenase;aspartate-beta-semialdehyde dehydrogenase;aspartate-semialdehyde dehydrogenase | L-aspartate 4-semialdehyde + NADP+ + phosphate <-> L-aspartyl-4-phosphate + NADPH + H+ | system | 1.2.1.11 | WP_004606703.1 | -